One subsystem of ecModel_batch (SysBioChalmers/EnzymeConstrained_humanModels), a genome-scale metabolic model of Homo sapiens: 64 reactions and 6 genes.

reaction | equation | compartment | EC | gene rule | PMID
(No1) | GTP [cytosol] + H2O [cytosol] + 0.0071225 prot_P30793 [extracellular] → 6-[(1S,2R)-1,2-dihydroxy-3-triphosphooxypropyl]-7,8-dihydropterin [cytosol] + formate [cytosol] + H+ [cytosol] | several | - | GCH1 | -
(No1) | 6-[(1S,2R)-1,2-dihydroxy-3-triphosphooxypropyl]-7,8-dihydropterin [cytosol] + 0.0086806 prot_Q03393 [extracellular] → 6-pyruvoyltetrahydropterin [cytosol] + triphosphate [cytosol] | several | - | PTS | -
(No1) | 6-pyruvoyltetrahydropterin [cytosol] + 2 H+ [cytosol] + 2 NADPH [cytosol] + 0.00017253 prot_P35270 [extracellular] → 2 NADP+ [cytosol] + tetrahydrobiopterin [cytosol] | several | - | SPR | -
(reversible) (No1) | 2 NADP+ [cytosol] + tetrahydrobiopterin [cytosol] + 0.00017253 prot_P35270 [extracellular] → 6-pyruvoyltetrahydropterin [cytosol] + 2 H+ [cytosol] + 2 NADPH [cytosol] | several | - | SPR | -
(No1) | 6-pyruvoyltetrahydropterin [cytosol] + H+ [cytosol] + NADPH [cytosol] + 0.00017253 prot_P35270 [extracellular] → 6-lactoyl-5,6,7,8-tetrahydropterin [cytosol] + NADP+ [cytosol] | several | - | SPR | -
(No1) | 6-lactoyl-5,6,7,8-tetrahydropterin [cytosol] + H+ [cytosol] + NADPH [cytosol] + 0.00017253 prot_P35270 [extracellular] → NADP+ [cytosol] + tetrahydrobiopterin [cytosol] | several | - | SPR | -
(reversible) (No1) | NADP+ [cytosol] + tetrahydrobiopterin [cytosol] + 1.3889e-06 prot_P09417 [extracellular] → dihydrobiopterin [cytosol] + H+ [cytosol] + NADPH [cytosol] | several | - | QDPR | -
(No1) | dihydrobiopterin [cytosol] + H+ [cytosol] + NADPH [cytosol] + 1.3889e-05 prot_P09417 [extracellular] → NADP+ [cytosol] + tetrahydrobiopterin [cytosol] | several | - | QDPR | -
(reversible) (No1) | 6-[(1S,2R)-1,2-dihydroxy-3-triphosphooxypropyl]-7,8-dihydropterin [cytosol] + H2O [cytosol] + 0.0071225 prot_P30793 [extracellular] → 2,5-diamino-6-(5-triphosphoryl-3,4-trihydroxy-2-oxopentyl)-amino-4-oxopyrimidine [cytosol] | several | - | GCH1 | -
(No1) | 2,5-diamino-6-(5-triphosphoryl-3,4-trihydroxy-2-oxopentyl)-amino-4-oxopyrimidine [cytosol] + 0.0071225 prot_P30793 [extracellular] → 6-[(1S,2R)-1,2-dihydroxy-3-triphosphooxypropyl]-7,8-dihydropterin [cytosol] + H2O [cytosol] | several | - | GCH1 | -
(No1) | 2,5-diamino-6-(5-triphosphoryl-3,4-trihydroxy-2-oxopentyl)-amino-4-oxopyrimidine [cytosol] + 0.0071225 prot_P30793 [extracellular] → 2,5-diaminopyrimidine nucleoside triphosphate [cytosol] | several | - | GCH1 | -
(No1) | 2,5-diaminopyrimidine nucleoside triphosphate [cytosol] + formate [cytosol] + H+ [cytosol] + 0.0071225 prot_P30793 [extracellular] → formamidopyrimidine nucleoside triphosphate [cytosol] + H2O [cytosol] | several | - | GCH1 | -
(reversible) (No1) | formamidopyrimidine nucleoside triphosphate [cytosol] + H2O [cytosol] + 0.0071225 prot_P30793 [extracellular] → 2,5-diaminopyrimidine nucleoside triphosphate [cytosol] + formate [cytosol] + H+ [cytosol] | several | - | GCH1 | -
(reversible) (No1) | 2,5-diaminopyrimidine nucleoside triphosphate [cytosol] + 0.0071225 prot_P30793 [extracellular] → 2,5-diamino-6-(5-triphosphoryl-3,4-trihydroxy-2-oxopentyl)-amino-4-oxopyrimidine [cytosol] | several | - | GCH1 | -
(No1) | GTP [nucleus] + H2O [nucleus] + 0.0071225 prot_P30793 [extracellular] → 6-[(1S,2R)-1,2-dihydroxy-3-triphosphooxypropyl]-7,8-dihydropterin [nucleus] + formate [nucleus] + H+ [nucleus] | several | - | GCH1 | -
(No1) | 6-[(1S,2R)-1,2-dihydroxy-3-triphosphooxypropyl]-7,8-dihydropterin [nucleus] + 0.0086806 prot_Q03393 [extracellular] → 6-pyruvoyltetrahydropterin [nucleus] + triphosphate [nucleus] | several | - | PTS | -
(No1) | 6-pyruvoyltetrahydropterin [nucleus] + 2 H+ [nucleus] + 2 NADPH [nucleus] + 0.00017253 prot_P35270 [extracellular] → 2 NADP+ [nucleus] + tetrahydrobiopterin [nucleus] | several | - | SPR | -
(reversible) (No1) | 6-[(1S,2R)-1,2-dihydroxy-3-triphosphooxypropyl]-7,8-dihydropterin [nucleus] + H2O [nucleus] + 0.0071225 prot_P30793 [extracellular] → 2,5-diamino-6-(5-triphosphoryl-3,4-trihydroxy-2-oxopentyl)-amino-4-oxopyrimidine [nucleus] | several | - | GCH1 | -
(No1) | 2,5-diamino-6-(5-triphosphoryl-3,4-trihydroxy-2-oxopentyl)-amino-4-oxopyrimidine [nucleus] + 0.0071225 prot_P30793 [extracellular] → 6-[(1S,2R)-1,2-dihydroxy-3-triphosphooxypropyl]-7,8-dihydropterin [nucleus] + H2O [nucleus] | several | - | GCH1 | -
(No1) | 2,5-diamino-6-(5-triphosphoryl-3,4-trihydroxy-2-oxopentyl)-amino-4-oxopyrimidine [nucleus] + 0.0071225 prot_P30793 [extracellular] → 2,5-diaminopyrimidine nucleoside triphosphate [nucleus] | several | - | GCH1 | -
(No1) | 2,5-diaminopyrimidine nucleoside triphosphate [nucleus] + formate [nucleus] + H+ [nucleus] + 0.0071225 prot_P30793 [extracellular] → formamidopyrimidine nucleoside triphosphate [nucleus] + H2O [nucleus] | several | - | GCH1 | -
(reversible) (No1) | formamidopyrimidine nucleoside triphosphate [nucleus] + H2O [nucleus] + 0.0071225 prot_P30793 [extracellular] → 2,5-diaminopyrimidine nucleoside triphosphate [nucleus] + formate [nucleus] + H+ [nucleus] | several | - | GCH1 | -
(reversible) (No1) | 2,5-diaminopyrimidine nucleoside triphosphate [nucleus] + 0.0071225 prot_P30793 [extracellular] → 2,5-diamino-6-(5-triphosphoryl-3,4-trihydroxy-2-oxopentyl)-amino-4-oxopyrimidine [nucleus] | several | - | GCH1 | -
(No1) | GTP [cytosol] + H2O [cytosol] + 0.0071225 prot_P30793 [extracellular] → formamidopyrimidine nucleoside triphosphate [cytosol] | several | - | GCH1 | -
(No1) | GTP [nucleus] + H2O [nucleus] + 0.0071225 prot_P30793 [extracellular] → formamidopyrimidine nucleoside triphosphate [nucleus] | several | - | GCH1 | -
(arm) | 4alpha-hydroxytetrahydrobiopterin → pmet_HMR_4539 | cytosol | - | PCBD2 or PCBD1 | -
(No1) | pmet_HMR_4539 [cytosol] + 1.1574e-05 prot_Q9H0N5 [extracellular] → H2O [cytosol] + O2-4a-cyclic-tetrahydrobiopterin [cytosol] | several | - | PCBD2 | -
(arm) | O2-4a-cyclic-tetrahydrobiopterin → pmet_HMR_4541 | cytosol | - | PCBD2 or PCBD1 | -
(No1) | 1.1574e-05 prot_Q9H0N5 [extracellular] + pmet_HMR_4541 [cytosol] → quinonoid dihydrobiopterin [cytosol] | several | - | PCBD2 | -
(reversible) (arm) | quinonoid dihydrobiopterin → pmet_HMR_4541_REV | cytosol | - | PCBD2 or PCBD1 | -
(reversible) (No1) | 1.1574e-05 prot_Q9H0N5 [extracellular] + pmet_HMR_4541_REV [cytosol] → O2-4a-cyclic-tetrahydrobiopterin [cytosol] | several | - | PCBD2 | -
(reversible) (arm) | H2O + O2-4a-cyclic-tetrahydrobiopterin → pmet_HMR_4539_REV | cytosol | - | PCBD2 or PCBD1 | -
(reversible) (No1) | 1.1574e-05 prot_Q9H0N5 [extracellular] + pmet_HMR_4539_REV [cytosol] → 4alpha-hydroxytetrahydrobiopterin [cytosol] | several | - | PCBD2 | -
(arm) | 4alpha-hydroxytetrahydrobiopterin → pmet_HMR_4543 | cytosol | - | PCBD2 or PCBD1 | -
(No1) | 1.1574e-05 prot_Q9H0N5 [extracellular] + pmet_HMR_4543 [cytosol] → H2O [cytosol] + quinonoid dihydrobiopterin [cytosol] | several | - | PCBD2 | -
(reversible) (arm) | H2O + quinonoid dihydrobiopterin → pmet_HMR_4543_REV | cytosol | - | PCBD2 or PCBD1 | -
(reversible) (No1) | 1.1574e-05 prot_Q9H0N5 [extracellular] + pmet_HMR_4543_REV [cytosol] → 4alpha-hydroxytetrahydrobiopterin [cytosol] | several | - | PCBD2 | -
(arm) | 4alpha-hydroxytetrahydrobiopterin → pmet_HMR_8538 | cytosol | - | PCBD2 or PCBD1 | -
(No1) | 1.1574e-05 prot_Q9H0N5 [extracellular] + pmet_HMR_8538 [cytosol] → dihydrobiopterin [cytosol] + H2O [cytosol] | several | - | PCBD2 | -
(No2) | 1.1574e-05 prot_P61457 [extracellular] + pmet_HMR_8538 [cytosol] → dihydrobiopterin [cytosol] + H2O [cytosol] | several | - | PCBD1 | -
(reversible) (No2) | 1.1574e-05 prot_P61457 [extracellular] + pmet_HMR_4543_REV [cytosol] → 4alpha-hydroxytetrahydrobiopterin [cytosol] | several | - | PCBD1 | -
(No2) | 1.1574e-05 prot_P61457 [extracellular] + pmet_HMR_4543 [cytosol] → H2O [cytosol] + quinonoid dihydrobiopterin [cytosol] | several | - | PCBD1 | -
(reversible) (No2) | 1.1574e-05 prot_P61457 [extracellular] + pmet_HMR_4539_REV [cytosol] → 4alpha-hydroxytetrahydrobiopterin [cytosol] | several | - | PCBD1 | -
(reversible) (No2) | 1.1574e-05 prot_P61457 [extracellular] + pmet_HMR_4541_REV [cytosol] → O2-4a-cyclic-tetrahydrobiopterin [cytosol] | several | - | PCBD1 | -
(No2) | 1.1574e-05 prot_P61457 [extracellular] + pmet_HMR_4541 [cytosol] → quinonoid dihydrobiopterin [cytosol] | several | - | PCBD1 | -
(No2) | pmet_HMR_4539 [cytosol] + 1.1574e-05 prot_P61457 [extracellular] → H2O [cytosol] + O2-4a-cyclic-tetrahydrobiopterin [cytosol] | several | - | PCBD1 | -
(arm) | 4alpha-hydroxytetrahydrobiopterin → pmet_HMR_4540 | nucleus | - | PCBD2 or PCBD1 | -
(No1) | 1.1574e-05 prot_Q9H0N5 [extracellular] + pmet_HMR_4540 [nucleus] → H2O [nucleus] + O2-4a-cyclic-tetrahydrobiopterin [nucleus] | several | - | PCBD2 | -
(arm) | O2-4a-cyclic-tetrahydrobiopterin → pmet_HMR_4542 | nucleus | - | PCBD2 or PCBD1 | -
(No1) | 1.1574e-05 prot_Q9H0N5 [extracellular] + pmet_HMR_4542 [nucleus] → quinonoid dihydrobiopterin [nucleus] | several | - | PCBD2 | -
(reversible) (arm) | quinonoid dihydrobiopterin → pmet_HMR_4542_REV | nucleus | - | PCBD2 or PCBD1 | -
(reversible) (No1) | 1.1574e-05 prot_Q9H0N5 [extracellular] + pmet_HMR_4542_REV [nucleus] → O2-4a-cyclic-tetrahydrobiopterin [nucleus] | several | - | PCBD2 | -
(reversible) (arm) | H2O + O2-4a-cyclic-tetrahydrobiopterin → pmet_HMR_4540_REV | nucleus | - | PCBD2 or PCBD1 | -
(reversible) (No1) | 1.1574e-05 prot_Q9H0N5 [extracellular] + pmet_HMR_4540_REV [nucleus] → 4alpha-hydroxytetrahydrobiopterin [nucleus] | several | - | PCBD2 | -
(arm) | 4alpha-hydroxytetrahydrobiopterin → pmet_HMR_4544 | nucleus | - | PCBD2 or PCBD1 | -
(No1) | 1.1574e-05 prot_Q9H0N5 [extracellular] + pmet_HMR_4544 [nucleus] → H2O [nucleus] + quinonoid dihydrobiopterin [nucleus] | several | - | PCBD2 | -
(reversible) (arm) | H2O + quinonoid dihydrobiopterin → pmet_HMR_4544_REV | nucleus | - | PCBD2 or PCBD1 | -
(reversible) (No1) | 1.1574e-05 prot_Q9H0N5 [extracellular] + pmet_HMR_4544_REV [nucleus] → 4alpha-hydroxytetrahydrobiopterin [nucleus] | several | - | PCBD2 | -
(reversible) (No2) | 1.1574e-05 prot_P61457 [extracellular] + pmet_HMR_4544_REV [nucleus] → 4alpha-hydroxytetrahydrobiopterin [nucleus] | several | - | PCBD1 | -
(No2) | 1.1574e-05 prot_P61457 [extracellular] + pmet_HMR_4544 [nucleus] → H2O [nucleus] + quinonoid dihydrobiopterin [nucleus] | several | - | PCBD1 | -
(reversible) (No2) | 1.1574e-05 prot_P61457 [extracellular] + pmet_HMR_4540_REV [nucleus] → 4alpha-hydroxytetrahydrobiopterin [nucleus] | several | - | PCBD1 | -
(reversible) (No2) | 1.1574e-05 prot_P61457 [extracellular] + pmet_HMR_4542_REV [nucleus] → O2-4a-cyclic-tetrahydrobiopterin [nucleus] | several | - | PCBD1 | -
(No2) | 1.1574e-05 prot_P61457 [extracellular] + pmet_HMR_4542 [nucleus] → quinonoid dihydrobiopterin [nucleus] | several | - | PCBD1 | -
(No2) | 1.1574e-05 prot_P61457 [extracellular] + pmet_HMR_4540 [nucleus] → H2O [nucleus] + O2-4a-cyclic-tetrahydrobiopterin [nucleus] | several | - | PCBD1 | -

Genes: GCH1, PTS, SPR, QDPR, PCBD2, PCBD1

Subsystem: Biopterin metabolism